# RNA degradation - Porphyrobacter sp. ULC335
KEGG pathway poru03018
Organism: Porphyrobacter sp. ULC335 (Prokaryotes > Bacteria > Alphaproteobacteria > Porphyrobacter)
Genes are placed on KEGG's reference pathway by orthology. The organism may not use every step.
Only part of this genome's gene assignments is listed here.
Class: Genetic Information Processing > Folding, sorting and degradation

[Genes]
- pnp (KVF90_15215): polyribonucleotide nucleotidyltransferase [K00962; EC 2.7.7.8]
- rho (KVF90_02760): transcription termination factor Rho [K03628]
- groL (KVF90_01140): chaperonin GroEL [K04077; EC 5.6.1.7]
